A KEGG organism pathway
Organism: Selenomonas sp. TAMA-11512 (Prokaryotes > Bacteria > other Bacillota > Selenomonas)
Projected from a reference pathway through KEGG orthologs, so not all of it need apply to this organism.
Only part of this genome's gene assignments is listed here.

## Genes
  secA (TAMA11512_13630): (GenBank) preprotein translocase subunit SecA [K03070; EC 7.4.2.8]
  secE (TAMA11512_04520): preprotein translocase subunit SecE [K03073]
  secF (TAMA11512_12080): preprotein translocase subunit SecF [K03074]
  secY (TAMA11512_16000): preprotein translocase subunit SecY [K03076]
  lepB (TAMA11512_08740): (GenBank) signal peptidase I [K03100; EC 3.4.21.89]
  lspA (TAMA11512_08080): (GenBank) signal peptidase II [K03101; EC 3.4.23.36]
  ffh (TAMA11512_10980): (GenBank) signal recognition particle protein [K03106; EC 3.6.5.4]
  ftsY (TAMA11512_08000): fused signal recognition particle receptor [K03110]

This pathway is Protein export - Selenomonas sp. TAMA-11512.
KEGG pathway selm03060
Class: Genetic Information Processing > Folding, sorting and degradation
